Exchange and demand reactions in Treponema pallidum
Subsystem of 160.25 (emmamglass/Bacterial_Pathogens_GENRE_Database), a genome-scale metabolic model of Treponema pallidum. It holds 46 reactions.

Boundary reactions, extracellular, both ways: Mn2+; Cl-; K+; Episterol; Sulfite; Na+; hexacosanoate; L-Histidine; FADH2; Ca2+; 3MOP; TPP; Co3+; Deoxyinosine; Phosphatidylethanolamine; Fe2+; 3-Methyl-2-oxobutanoate; Mg; Dethiobiotin; L-met-L-ala; H+; H2O; mql7; L-Alanine; L-Arginine; L-Asparagine; L-Aspartate; L-Cysteine; L-Glutamine; L-Glutamate; Glycine; L-Isoleucine; L-Leucine; L-Lysine; L-Methionine; L-Phenylalanine; L-Proline; L-Serine; L-Threonine; L-Tryptophan; L-Tyrosine; L-Valine; D-Glucose; Co2+; Campesterol.
Boundary reactions, cytosol, leaves the system: Biomass.